Fatty acid degradation in Aromatoleum aromaticum (strain EbN1)
Subsystem of Path2Models BMID000000141330, a genome-scale metabolic model of Aromatoleum aromaticum (strain EbN1). It holds 35 reactions and 52 genes.
The model assigns no subsystems; reactions are grouped by the KEGG pathway of their KEGG reaction, so a group may be only a fragment of its pathway. Arrows are two-way because the pipeline did not curate directions.

- H(+) + palmitoyl-CoA + FAD ⇌ H(+) + FADH2 + (E)-hexadec-2-enoyl-CoA in the intracellular. Palmitoyl-CoA:oxygen 2-oxidoreductase (EC 1.3.3.6, 1.3.8.7, 1.3.8.8, 1.3.8.9, 1.3.99.-, 1.3.99.13, 1.3.99.3), encoded by c1A18 or ebA5321 or ebA5641 or ebA736 or p2A380. KEGG R01279.
- H2O + (E)-hexadec-2-enoyl-CoA ⇌ (S)-3-hydroxypalmitoyl-CoA in the intracellular. (S)-3-Hydroxyhexadecanoyl-CoA hydro-lyase (EC 4.2.1.17, 4.2.1.74), encoded by c1A208 or ebA1321. KEGG R04738.
- H(+) + NADH(2-) + 3-oxopalmitoyl-CoA(4-) ⇌ NAD(+) + (S)-3-hydroxypalmitoyl-CoA in the intracellular. (S)-3-Hydroxyhexadecanoyl-CoA:NAD+ oxidoreductase (EC 1.1.1.211, 1.1.1.35), encoded by c1A208 or ebA2315. KEGG R04737.
- H(+) + NADH(2-) + acetoacetyl-CoA(4-) ⇌ (S)-3-hydroxybutanoyl-CoA(4-) + NAD(+) in the intracellular. (S)-3-Hydroxybutanoyl-CoA:NAD+ oxidoreductase (EC 1.1.1.157, 1.1.1.211, 1.1.1.35), encoded by c1A208 or ebA2315 or c2A173 or ebA3543 or ebA4742 or p2A392 or p2A408. KEGG R01975.
- H2O + crotonoyl-CoA(4-) ⇌ (S)-3-hydroxybutanoyl-CoA(4-) in the intracellular. (S)-3-Hydroxybutanoyl-CoA hydro-lyase (EC 4.2.1.-, 4.2.1.116, 4.2.1.17, 4.2.1.55), encoded by c1A208 or ebA1321 or MetaCyc_GJTA_4370_MONOMER or MetaCyc_GJTA_370_MONOMER or MetaCyc_GJTA_1298_MONOMER or MetaCyc_GJTA_2098_MONOMER or MetaCyc_GJTA_3775_MONOMER. KEGG R03026.
- (R)-3-hydroxybutanoyl-CoA(4-) ⇌ (S)-3-hydroxybutanoyl-CoA(4-) in the intracellular. (S)-3-Hydroxybutanoyl-CoA 3-epimerase (EC 5.1.2.3), encoded by c1A208. KEGG R03276.
- H(+) + NADH(2-) + 3-oxohexanoyl-CoA ⇌ (S)-3-hydroxyhexanoyl-CoA + NAD(+) in the intracellular. (S)-hydroxyhexanoyl-CoA:NAD+ oxidoreductase (EC 1.1.1.211, 1.1.1.35), encoded by c1A208 or ebA2315. KEGG R04748.
- H2O + trans-hex-2-enoyl-CoA ⇌ (S)-3-hydroxyhexanoyl-CoA in the intracellular. (S)-Hydroxyhexanoyl-CoA hydro-lyase (EC 4.2.1.-, 4.2.1.17, 4.2.1.74), encoded by c1A208 or ebA1321. KEGG R04749.
- H(+) + NADH(2-) + 3-oxooctanoyl-CoA ⇌ (S)-3-hydroxyoctanoyl-CoA + NAD(+) in the intracellular. (S)-hydroxyoctanoyl-CoA:NAD+ oxidoreductase (EC 1.1.1.211, 1.1.1.35), encoded by c1A208 or ebA2315. KEGG R04745.
- H2O + trans-oct-2-enoyl-CoA ⇌ (S)-3-hydroxyoctanoyl-CoA in the intracellular. (S)-Hydroxyoctanoyl-CoA hydro-lyase (EC 4.2.1.17, 4.2.1.74), encoded by c1A208 or ebA1321. KEGG R04746.
- H(+) + NADH(2-) + 3-oxodecanoyl-CoA ⇌ (S)-3-hydroxydecanoyl-CoA + NAD(+) in the intracellular. (S)-hydroxydecanoyl-CoA:NAD+ oxidoreductase (EC 1.1.1.211, 1.1.1.35), encoded by c1A208 or ebA2315. KEGG R04743.
- H2O + trans-dec-2-enoyl-CoA ⇌ (S)-3-hydroxydecanoyl-CoA in the intracellular. (S)-Hydroxydecanoyl-CoA hydro-lyase (EC 4.2.1.17, 4.2.1.74), encoded by c1A208 or ebA1321 or MetaCyc_GJTA_4370_MONOMER or MetaCyc_GJTA_370_MONOMER or MetaCyc_GJTA_1298_MONOMER or MetaCyc_GJTA_2098_MONOMER or MetaCyc_GJTA_3775_MONOMER. KEGG R04744.
- H(+) + 2 a reduced rubredoxin + NAD(+) ⇌ NADH(2-) + 2 an oxidized rubredoxin in the intracellular. rubredoxin:NAD+ oxidoreductase (EC 1.18.1.1, 1.18.1.3, 1.18.1.4), encoded by ebA6036 or MetaCyc_GJTA_3500_MONOMER. KEGG R02000.
- H(+) + NADH(2-) + 3-oxolauroyl-CoA ⇌ (S)-3-hydroxylauroyl-CoA + NAD(+) in the intracellular. (S)-3-hydroxydodecanoyl-CoA:NAD+ oxidoreductase (EC 1.1.1.211, 1.1.1.35), encoded by c1A208 or ebA2315. KEGG R04741.
- H2O + trans-dodec-2-enoyl-CoA(4-) ⇌ (S)-3-hydroxylauroyl-CoA in the intracellular. (S)-3-Hydroxydodecanoyl-CoA hydro-lyase (EC 4.2.1.17, 4.2.1.74), encoded by c1A208 or ebA1321. KEGG R04170.
- H(+) + NADH(2-) + aldehyde ⇌ NAD(+) + a primary alcohol in the intracellular. primary_alcohol:NAD+ oxidoreductase (EC 1.1.1.1, 1.1.1.71), encoded by ebA4623 or ebA5713 or p2A334 or MetaCyc_GJTA_159_MONOMER or MetaCyc_GJTA_372_MONOMER or MetaCyc_GJTA_2081_MONOMER or MetaCyc_GJTA_2652_MONOMER or MetaCyc_GJTA_4151_MONOMER or MetaCyc_GJTA_4345_MONOMER or MetaCyc_GJTA_1777_MONOMER. KEGG R00623, R07326.
- H(+) + NADH(2-) + 3-oxotetradecanoyl-CoA ⇌ (S)-3-hydroxytetradecanoyl-CoA + NAD(+) in the intracellular. (S)-3-Hydroxytetradecanoyl-CoA:NAD+ oxidoreductase (EC 1.1.1.211, 1.1.1.35), encoded by c1A208 or ebA2315. KEGG R04739.
- H2O + trans-tetradec-2-enoyl-CoA ⇌ (S)-3-hydroxytetradecanoyl-CoA in the intracellular. (S)-3-Hydroxytetradecanoyl-CoA hydro-lyase (EC 4.2.1.17, 4.2.1.74), encoded by c1A208 or ebA1321. KEGG R04740.
- H2O + aldehyde + NAD(+) ⇌ 2 H(+) + NADH(2-) + fatty acid anion in the intracellular. Aldehyde:NAD+ oxidoreductase (EC 1.2.1.3, 1.2.1.5), encoded by ebA2242 or ebA3161 or ebA4625 or ebA6190 or MetaCyc_GJTA_1574_MONOMER or MetaCyc_GJTA_2858_MONOMER or MetaCyc_GJTA_3588_MONOMER or MetaCyc_GJTA_1255_MONOMER or MetaCyc_GJTA_2653_MONOMER. KEGG R00538, R00631.
- H(+) + FADH2 + trans-dec-2-enoyl-CoA ⇌ H(+) + decanoyl-CoA + FAD in the intracellular. Decanoyl-CoA:(acceptor) 2,3-oxidoreductase (EC 1.3.3.6, 1.3.8.7, 1.3.8.8, 1.3.99.-, 1.3.99.13, 1.3.99.3), encoded by c1A18 or ebA5321 or ebA5641 or ebA736 or p2A380. KEGG R04754.
- CoA + 3-oxolauroyl-CoA ⇌ acetyl-CoA(4-) + decanoyl-CoA in the intracellular. Decanoyl-CoA:acetyl-CoA C-acyltransferase (EC 2.3.1.155, 2.3.1.16, 2.3.1.9), encoded by ebA2314 or p2A394. KEGG R04742.
- CoA + 3-oxohexanoyl-CoA ⇌ acetyl-CoA(4-) + butanoyl-CoA in the intracellular. butanoyl-CoA:acetyl-CoA C-butanoyltransferase (EC 2.3.1.155, 2.3.1.16, 2.3.1.9), encoded by c1A212 or c2A172 or ebA3639 or ebA5202 or ebA5673 or p2A409 or ebA2314 or p2A394. KEGG R01177.
- CoA + 3-oxooctanoyl-CoA ⇌ acetyl-CoA(4-) + hexanoyl-CoA in the intracellular. Hexanoyl-CoA:acetyl-CoA C-acyltransferase (EC 2.3.1.155, 2.3.1.16, 2.3.1.9), encoded by ebA2314 or p2A394. KEGG R04747.
- CoA + 3-oxodecanoyl-CoA ⇌ acetyl-CoA(4-) + octanoyl-CoA(4-) in the intracellular. Octanoyl-CoA:acetyl-CoA C-acyltransferase (EC 2.3.1.155, 2.3.1.16, 2.3.1.9), encoded by ebA2314 or p2A394. KEGG R03778.
- CoA + 3-oxotetradecanoyl-CoA ⇌ acetyl-CoA(4-) + lauroyl-CoA(4-) in the intracellular. Lauroyl-CoA:acetyl-CoA C-acyltransferase (EC 2.3.1.155, 2.3.1.16, 2.3.1.9), encoded by ebA2314 or p2A394. KEGG R03858.
- CoA + 3-oxopalmitoyl-CoA(4-) ⇌ acetyl-CoA(4-) + myristoyl-CoA(4-) in the intracellular. myristoyl-CoA:acetylCoA C-myristoyltransferase (EC 2.3.1.155, 2.3.1.16, 2.3.1.9), encoded by ebA2314 or p2A394. KEGG R03991.
- CoA + acetoacetyl-CoA(4-) ⇌ 2 acetyl-CoA(4-) in the intracellular. Acetyl-CoA:acetyl-CoA C-acetyltransferase (EC 2.3.1.16, 2.3.1.9), encoded by c1A212 or c2A172 or ebA3639 or ebA5202 or ebA5673 or p2A409. KEGG R00238.
- H(+) + myristoyl-CoA(4-) + FAD ⇌ H(+) + FADH2 + trans-tetradec-2-enoyl-CoA in the intracellular. Tetradecanoyl-CoA:(acceptor) 2,3-oxidoreductase (EC 1.3.3.6, 1.3.8.7, 1.3.8.8, 1.3.8.9, 1.3.99.-, 1.3.99.13, 1.3.99.3), encoded by c1A18 or ebA5321 or ebA5641 or ebA736 or p2A380. KEGG R03990.
- H(+) + lauroyl-CoA(4-) + FAD ⇌ H(+) + FADH2 + trans-dodec-2-enoyl-CoA(4-) in the intracellular. Lauroyl-CoA:(acceptor) 2,3-oxidoreductase (EC 1.3.3.6, 1.3.8.7, 1.3.8.8, 1.3.99.-, 1.3.99.13, 1.3.99.3), encoded by c1A18 or ebA5321 or ebA5641 or ebA736 or p2A380. KEGG R03857.
- H(+) + octanoyl-CoA(4-) + FAD ⇌ H(+) + FADH2 + trans-oct-2-enoyl-CoA in the intracellular. Octanoyl-CoA:oxygen 2-oxidoreductase (EC 1.3.3.6, 1.3.8.7, 1.3.8.8, 1.3.99.-, 1.3.99.13, 1.3.99.3), encoded by c1A18 or ebA5321 or ebA5641 or ebA736 or p2A380. KEGG R03777.
- H(+) + FADH2 + trans-hex-2-enoyl-CoA ⇌ H(+) + hexanoyl-CoA + FAD in the intracellular. Hexanoyl-CoA:(acceptor) 2,3-oxidoreductase (EC 1.3.3.6, 1.3.8.1, 1.3.8.7, 1.3.8.8, 1.3.99.-, 1.3.99.13, 1.3.99.2, 1.3.99.3), encoded by c1A18 or ebA5321 or ebA5641 or ebA736 or p2A380. KEGG R04751.
- H(+) + crotonoyl-CoA(4-) + FADH2 ⇌ H(+) + butanoyl-CoA + FAD in the intracellular. Butanoyl-CoA:oxygen 2-oxidoreductase (EC 1.3.3.6, 1.3.8.1, 1.3.8.7, 1.3.99.-, 1.3.99.2, 1.3.99.3), encoded by c1A18 or ebA5321 or ebA5641 or ebA736 or p2A380. KEGG R01175.
- trans,cis-Lauro-2,6-dienoyl-CoA ⇌ cis,cis-3,6-Dodecadienoyl-CoA in the intracellular. cis,cis-3,6-Dodecadienoyl-CoA delta3-cis-delta2-trans-isomerase (EC 5.3.3.8), encoded by c1A208. KEGG R04756.
- H(+) + CO(2) + crotonoyl-CoA(4-) + FADH2 ⇌ 2 H(+) + glutaryl-CoA(5-) + FAD in the intracellular. Glutaryl-CoA:(acceptor) 2,3-oxidoreductase (decarboxylating) (EC 1.3.8.6, 1.3.99.7), encoded by ebA2993. KEGG R02487.
- diphosphate(3-) + AMP + palmitoyl-CoA ⇌ palmitate + CoA + ATP in the intracellular. Palmitate:CoA ligase (AMP-forming) (EC 6.2.1.12, 6.2.1.3), encoded by ebA4749 or MetaCyc_GJTA_2475_MONOMER or MetaCyc_GJTA_2694_MONOMER or MetaCyc_GJTA_3620_MONOMER. KEGG R01280.